# beta-Lactam resistance - Pseudomonas aeruginosa LESB58
KEGG pathway pag01501
Organism: Pseudomonas aeruginosa LESB58 (Prokaryotes > Bacteria > other Gammaproteobacteria > Pseudomonas)
Genes are placed on KEGG's reference pathway by orthology. The organism may not use every step.
Class: Human Diseases > Drug resistance: antimicrobial

Interactions and regulation (reference wiring, genes placed by orthology):
Key: -> activation, -| inhibition, => induced expression, =| repressed expression, --- binding, -+- dissociation, ..> indirect effect, -/- lost interaction, ... state change.
UDPMurNAc(oyl-L-Ala-D-gamma-Glu-L-Lys-D-Ala-D-Ala) -| ampR
Colistin (INN)/Polymyxin B (INN) -> PLES_35301 [parS] (indirect effect)
PLES_35301 [parS] -> PLES_35291 [parR] (phosphorylation)
PLES_35291 [parR] =| opdB/oprD/PLES_01901 [oprD]
PLES_35291 [parR] => PLES_33041 [mexX]; PLES_33051 [mexY]
opdB/oprD/PLES_01901 [oprD] -> beta-Lactam antibiotics
beta-Lactam antibiotics -| ponA; pbpA; pbpC/ftsI; the complex of mexB/PLES_47541 [acrB]/PLES_33051 [mexY] + mexA/PLES_47531 [acrA]/PLES_33041 [mexX] + oprM group (oprM, opmQ, PLES_07831 [tolC], PLES_49761 [tolC], PLES_53621 [tolC], PLES_10831 [oprM], PLES_26291 [oprM], PLES_27691 [oprM], PLES_55491 [oprM])
beta-Lactam antibiotics -> PLES_47721 [ampG] (indirect effect)
PLES_47721 [ampG] -> nagZ (indirect effect)
nagZ -| ampR (indirect effect)
PLES_12611 [nalC] =| PLES_12631 [armR]
PLES_12631 [armR] -| mexR (indirect effect)
mexR =| mexA/PLES_47531 [acrA]; mexB/PLES_47541 [acrB]; opmQ group (oprM, opmQ, PLES_10831 [oprM], PLES_26291 [oprM], PLES_27691 [oprM], PLES_55491 [oprM])
PLES_14591 [nalD] =| mexA/PLES_47531 [acrA]; mexB/PLES_47541 [acrB]; opmQ group
ampC -| beta-Lactam antibiotics
PLES_59101 [blaOXA-50] -| beta-Lactam antibiotics

Genes:
PLES_01901: probable porin [K18093; EC 3.4.21.-]
opdB (PLES_24041): proline porin OpdB [K18093; EC 3.4.21.-]
oprD (PLES_43561): Basic amino acid, basic peptide and imipenem outer membrane porin OprD precursor [K18093; EC 3.4.21.-]
PLES_47721: probable permease [K08218]
nagZ (PLES_20571): beta-N-acetyl-D-glucosaminidase [K01207; EC 3.2.1.52]
ampR (PLES_08621): transcriptional regulator AmpR [K17850]
PLES_35301: probable two-component sensor [K18072; EC 2.7.13.3]
PLES_35291: probable two-component response regulator [K18073]
PLES_58661: hypothetical protein [K18148]
PLES_33041: Resistance-Nodulation-Cell Division (RND) multidrug efflux membrane fusion protein precursor [K18094]
PLES_33051: Resistance-Nodulation-Cell Division (RND) multidrug efflux transporter [K18095]
PLES_12611: probable transcriptional regulator [K18130]
PLES_12631: hypothetical protein [K18150]
mexR (PLES_04221): multidrug resistance operon repressor MexR [K18131]
PLES_14591: probable transcriptional regulator [K18135]
mexA (PLES_04231): Resistance-Nodulation-Cell Division (RND) multidrug efflux membrane fusion protein MexA precursor [K03585]
PLES_47531: probable Resistance-Nodulation-Cell Division (RND) efflux membrane fusion protein precursor [K03585]
mexB (PLES_04241): Resistance-Nodulation-Cell Division (RND) multidrug efflux transporter MexB [K18138]
PLES_47541: probable Resistance-Nodulation-Cell Division (RND) efflux transporter [K18138]
oprM (PLES_04251): Major intrinsic multiple antibiotic resistance efflux outer membrane protein OprM precursor [K18139]
PLES_10831: probable outer membrane protein precursor [K18139]
PLES_26291: RND efflux system, outer membrane lipoprotein, NodT family [K18139]
PLES_27691: probable outer membrane protein precursor [K18139]
opmQ (PLES_29111): probable outer membrane protein precursor [K18139]
PLES_55491: probable outer membrane protein precursor [K18139]
PLES_07831: probable outer membrane protein precursor [K12340]
PLES_49761: probable outer membrane protein precursor [K12340]
PLES_53621: probable outer membrane protein precursor [K12340]
ponA (PLES_54351): penicillin-binding protein 1A [K05366; EC 2.4.99.28, 3.4.16.4]
pbpA (PLES_09731): penicillin-binding protein 2 [K05515; EC 3.4.16.4]
pbpC (PLES_30321): penicillin-binding protein 3A [K03587; EC 3.4.16.4]
ftsI (PLES_47971): penicillin-binding protein 3 [K03587; EC 3.4.16.4]
ampC (PLES_08611): beta-lactamase precursor [K20320; EC 3.5.2.6]
PLES_59101: probable beta-lactamase [K18973; EC 3.5.2.6]
